TBhypo680_SEED_model (joshamilton/Hamilton_acI_2017): Ubiquinone and other terpenoid-quinone biosynthesis
Organism: an organism or community that the file does not name
6 reactions and 6 genes.
The model file names no subsystems; reactions are grouped by the subsystem or pathway that their identifiers have in BiGG, VMH, KEGG or MetaCyc, so a group may be only a fragment of its pathway.

- Chorismate ⇌ Isochorismate in the cytosol_0. Chorismate hydroxymutase (EC 5.4.99.6), encoded by TBhypo680_CDS_2410 or TBhypo680_CDS_2410.
- Isochorismate + H+ + 2-Oxoglutarate → 2-Succinyl-5-enolpyruvyl-6-hydroxy-3-cyclohexene-1-carboxylate + CO2 in the cytosol_0. 2-succinyl-5-enolpyruvyl-6-hydroxy-3-cyclohexene-1-carboxylate (EC 2.2.1.9), encoded by TBhypo680_CDS_2411.
- 2-Oxoglutarate + L-Tyrosine ⇌ p-hydroxyphenylpyruvate + L-Glutamate in the cytosol_0. L-Tyrosine:2-oxoglutarate aminotransferase (EC 2.6.1.5), encoded by TBhypo680_CDS_2370 and unknown gene.
- SHCHC → Succinylbenzoate + H2O in the cytosol_0. O-succinylbenzoate-CoA synthase (EC 4.2.1.-), encoded by TBhypo680_CDS_2412.
- Succinylbenzoate + H+ + ATP + CoA → AMP + Succinylbenzoyl-CoA + PPi in the cytosol_0. O-Succinylbenzoate:CoA ligase (AMP-forming) (EC 6.2.1.26), encoded by TBhypo680_CDS_2415.
- H+ + Succinylbenzoyl-CoA → H2O + 1,4-Dihydroxy-2-naphthoyl-CoA in the cytosol_0. rxn05024 (EC 4.1.3.36), encoded by TBhypo680_CDS_2414.